AGORA2 Klebsiella pneumoniae UHKPC04: Tetrahydrobiopterin metabolism
Organism: Klebsiella pneumoniae UHKPC04
3 reactions and 2 genes.
Reactions are grouped by the subsystem they have in other AGORA2 strains.

1. 6, 7-Dihydropteridine Reductase, EC 1.5.1.34
   6,7-dihydrobiopterin + H+ + NADH => NAD+ + 5,6,7,8-tetrahydrobiopterin  (cytoplasm)
   Genes: HK33_RS08795

2. GTP Cyclohydrolase I, EC 3.5.4.16
   GTP + H2O => 7,8-dihydroneopterin 3-triphosphate(4-) + Formate + H+  (cytoplasm)
   Genes: 1284823.3.4176_1.peg

3. NADPH:6, 7-Dihydropteridine Oxidoreductase Ec:1.5.1.34
   6,7-dihydrobiopterin + H+ + NADPH => NADP+ + 5,6,7,8-tetrahydrobiopterin  (cytoplasm)
   Genes: HK33_RS08795